# Cardiolipin Biosynthesis CL(22:5(7Z,10Z,13Z,16Z,19Z)/18:1(9Z)/22:6(4Z,7Z,10Z,13Z,16Z,19Z)/22:5(4Z,7Z,10Z,13Z,16Z)) (SMP0080295, PW081311)

Organism: Bos taurus
Category: Metabolic

## Description
Cardiolipin (CL) is an important component of the inner mitochondrial membrane where it constitutes about 20% of the total lipid composition. It is essential for the optimal function of numerous enzymes that are involved in mitochondrial energy metabolism. (Wikipedia) Cardiolipin biosynthesis occurs mainly in the mitochondria, but there also exists an alternative synthesis route for CDP-diacylglycerol that takes place in the endoplasmic reticulum. This second route may supplement this pathway. All membrane-localized enzymes are coloured dark green in the image. First, dihydroxyacetone phosphate (or glycerone phosphate) from glycolysis is used by the cytosolic enzyme glycerol-3-phosphate dehydrogenase [NAD(+)] to synthesize sn-glycerol 3-phosphate. Second, the mitochondrial outer membrane enzyme glycerol-3-phosphate acyltransferase esterifies an acyl-group to the sn-1 position of sn-glycerol 3-phosphate to form 1-acyl-sn-glycerol 3-phosphate (lysophosphatidic acid or LPA). Third, the enzyme 1-acyl-sn-glycerol-3-phosphate acyltransferase converts LPA into phosphatidic acid (PA or 1,2-diacyl-sn-glycerol 3-phosphate) by esterifying an acyl-group to the sn-2 position of the glycerol backbone. PA is then transferred to the inner mitochondrial membrane to continue cardiolipin synthesis. Fourth, magnesium-dependent phosphatidate cytidylyltransferase catalyzes the conversion of PA into CDP-diacylglycerol. Fifth, CDP-diacylglycerol--glycerol-3-phosphate 3-phosphatidyltransferase synthesizes phosphatidylglycerophosphate (PGP). Sixth, phosphatidylglycerophosphatase and protein-tyrosine phosphatase dephosphorylates PGP to form phosphatidylglycerol (PG). Last, cardiolipin synthase catalyzes the synthesis of cardiolipin by transferring a phosphatidyl group from a second CDP-diacylglycerol to PG. It requires a divalent metal cation cofactor.

## Proteins
Glycerol-3-phosphate dehydrogenase [NAD(+)], cytoplasmic (GPD1, Q5EA88); Phosphatidate cytidylyltransferase 2 (CDS2, A0JNC1); Dihydroxyacetone phosphate acyltransferase (GNPAT, A4IF87); CDP-diacylglycerol--glycerol-3-phosphate 3-phosphatidyltransferase, mitochondrial (PGS1, Q2KJ28); CRLS1 protein (CRLS1, A5PJS7); Protein tyrosine phosphatase, mitochondrial 1 (PTPMT1, Q2NKZ7); 1-acyl-sn-glycerol-3-phosphate acyltransferase delta (AGPAT4, Q5E9R2)

## Metabolites
CDP-DG(22:5(7Z,10Z,13Z,16Z,19Z)/18:1(9Z)); CDP-DG(22:6(4Z,7Z,10Z,13Z,16Z,19Z)/22:5(4Z,7Z,10Z,13Z,16Z)); CL(22:5(7Z,10Z,13Z,16Z,19Z)/18:1(9Z)/22:6(4Z,7Z,10Z,13Z,16Z,19Z)/22:5(4Z,7Z,10Z,13Z,16Z)); Clupanodonoyl-CoA; Coenzyme A; Cytidine monophosphate; Cytidine triphosphate; Dihydroxyacetone phosphate; Glycerol 3-phosphate; Hydrogen Ion; LPA(22:5(7Z,10Z,13Z,16Z,19Z)/0:0); NAD; NADH; Oleoyl-CoA; PA(22:5(7Z,10Z,13Z,16Z,19Z)/18:1(9Z)); PG(22:5(7Z,10Z,13Z,16Z,19Z)/18:1(9Z)); PGP(22:5(7Z,10Z,13Z,16Z,19Z)/18:1(9Z)); Phosphate; Pyrophosphate; Water

## Reactions and transport
1. NADH + Dihydroxyacetone phosphate + Hydrogen Ion => NAD + Glycerol 3-phosphate; enzyme: Glycerol-3-phosphate dehydrogenase [NAD(+)], cytoplasmic (GPD1)
2. Clupanodonoyl-CoA + Glycerol 3-phosphate => Coenzyme A + LPA(22:5(7Z,10Z,13Z,16Z,19Z)/0:0); enzyme: Dihydroxyacetone phosphate acyltransferase (GNPAT)
3. Oleoyl-CoA + LPA(22:5(7Z,10Z,13Z,16Z,19Z)/0:0) => Coenzyme A + PA(22:5(7Z,10Z,13Z,16Z,19Z)/18:1(9Z)); enzyme: 1-acyl-sn-glycerol-3-phosphate acyltransferase delta (AGPAT4)
4. Transport: PA(22:5(7Z,10Z,13Z,16Z,19Z)/18:1(9Z)) [Mitochondrial Outer Membrane] => PA(22:5(7Z,10Z,13Z,16Z,19Z)/18:1(9Z)) [Mitochondrial Inner Membrane]
5. PA(22:5(7Z,10Z,13Z,16Z,19Z)/18:1(9Z)) + Cytidine triphosphate => CDP-DG(22:5(7Z,10Z,13Z,16Z,19Z)/18:1(9Z)) + Pyrophosphate; enzyme: Phosphatidate cytidylyltransferase 2 (CDS2); EC 2.7.7.41
6. CDP-DG(22:5(7Z,10Z,13Z,16Z,19Z)/18:1(9Z)) + Glycerol 3-phosphate => Cytidine monophosphate + PGP(22:5(7Z,10Z,13Z,16Z,19Z)/18:1(9Z)); enzyme: CDP-diacylglycerol--glycerol-3-phosphate 3-phosphatidyltransferase, mitochondrial (PGS1); EC 2.7.8.5
7. Water + PGP(22:5(7Z,10Z,13Z,16Z,19Z)/18:1(9Z)) => PG(22:5(7Z,10Z,13Z,16Z,19Z)/18:1(9Z)) + Phosphate; enzyme: Protein tyrosine phosphatase, mitochondrial 1 (PTPMT1)
8. PG(22:5(7Z,10Z,13Z,16Z,19Z)/18:1(9Z)) + CDP-DG(22:6(4Z,7Z,10Z,13Z,16Z,19Z)/22:5(4Z,7Z,10Z,13Z,16Z)) => Cytidine monophosphate + CL(22:5(7Z,10Z,13Z,16Z,19Z)/18:1(9Z)/22:6(4Z,7Z,10Z,13Z,16Z,19Z)/22:5(4Z,7Z,10Z,13Z,16Z)); enzyme: CRLS1 protein (CRLS1)

## Linked pathways
Glycolysis via Dihydroxyacetone phosphate